One subsystem of GCA_003697165.2 (dienerlab/2026_strain_course), a genome-scale metabolic model of an organism or community that the file does not name: 5 reactions and 11 genes.

1. ATP phosphohydrolase (protein-secreting), EC 7.6.2.2
   H2O + ATP → Phosphate + H+ + ADP  (cytosol)
   Genes: CP033092_2_4557 or CP033092_2_2396 or CP033092_2_2463 or CP033092_2_271 or CP033092_2_2757 or CP033092_2_3007 or CP033092_2_4246

2. UDP-N-acetyl-D-glucosamine 2-epimerase, EC 5.1.3.14
   H2O + UDP-N-acetylglucosamine → UDP + N-Acetyl-D-mannosamine  (cytosol)
   Genes: CP033092_2_4516 or CP033092_2_764

3. UDP-N-acetyl-D-glucosamine 2-epimerase, EC 5.1.3.14
   UDP-N-acetylglucosamine ⇌ UDP-N-acetyl-D-mannosamine  (cytosol)
   Genes: CP033092_2_1846 or CP033092_2_4516

4. N-acetyl-D-mannosamine N-acetylmannosaminohydrolase, EC 5.1.3.14
   H2O + UDP-N-acetyl-D-mannosamine → UDP + N-Acetyl-D-mannosamine  (cytosol)
   Genes: CP033092_2_1846 or CP033092_2_4516

5. UDP-N-acetyl-D-glucosamine:undecaprenyl-phosphate N-acetyl-D-glucosamine phosphotransferase, EC 2.7.8.33
   UDP-N-acetylglucosamine + Undecaprenylphosphate ⇌ UMP + Undecaprenyl diphospho N-acetyl-glucosamine  (cytosol)
   Genes: CP033092_2_4518

Genes: CP033092_2_4557, CP033092_2_2396, CP033092_2_2463, CP033092_2_271, CP033092_2_2757, CP033092_2_3007, CP033092_2_4246, CP033092_2_4516, CP033092_2_764, CP033092_2_1846, CP033092_2_4518

Subsystem: poly(ribitol phosphate) wall teichoic acid biosynthesis I (B. subtilis)